EMBL GEMs Prevotella brevis ATCC 19188: Alternate Carbon Metabolism
Organism: Prevotella brevis ATCC 19188
77 reactions and 67 genes.
The model file names no subsystems; reactions are grouped by the subsystem or pathway that their identifiers have in BiGG, VMH, KEGG or MetaCyc, so a group may be only a fragment of its pathway.

1. 5-dehydro-D-gluconate reductase, EC 1.1.1.69
   5-Dehydro-D-gluconate + H+ + NADPH ⇌ D-Gluconate + NADP+  (cytosol)
   Genes: WP_027449251.1

2. Arabinose-5-phosphate isomerase, EC 5.3.1.13
   D-Ribulose 5-phosphate ⇌ D-Arabinose 5-phosphate  (cytosol)
   Genes: WP_027455189.1

3. N-acetylmuramate 6-phosphate hydrolase, EC 4.2.1.126
   N-acetylmuramate 6-phosphate + H2O → N-Acetyl-D-glucosamine 6-phosphate + D-Lactate  (cytosol)
   Genes: WP_027456188.1

4. Allantoate amidohydrolase, EC 3.5.3.9
   Allantoate + 2 H+ + 2 H2O → CO2 + 2 Ammonium + (-)-Ureidoglycolate  (cytosol)

5. Altronate hydrolase, EC 4.2.1.7
   D-Altronate → 2-Dehydro-3-deoxy-D-gluconate + H2O  (cytosol)
   Genes: WP_027455406.1

6. 2-dehydro-3-deoxygluconokinase, EC 2.7.1.45
   2-Dehydro-3-deoxy-D-gluconate + ATP → 2-Dehydro-3-deoxy-D-gluconate 6-phosphate + ADP + H+  (cytosol)
   Genes: WP_027450302.1

7. L-fucose isomerase, EC 5.3.1.3
   D Arabinose ⇌ D-Ribulose  (cytosol)
   Genes: WP_027456203.1

8. L-arabinose isomerase, EC 5.3.1.4
   L-Arabinose ⇌ L-Ribulose  (cytosol)
   Genes: WP_044110073.1

9. L-ribulokinase (L-ribulose), EC 2.7.1.16
   ATP + L-Ribulose → ADP + H+ + L-Ribulose 5-phosphate  (cytosol)
   Genes: WP_044110018.1

10. L-ribulose-phosphate 4-epimerase, EC 5.1.3.4
   L-Ribulose 5-phosphate ⇌ D-Xylulose 5-phosphate  (cytosol)
   Genes: WP_027456145.1

11. 3,5-cyclic-nucleotide phosphodiesterase
   H2O + Cyclic diguanosine monophosphate → H+ + 5-Phosphoguanylyl(3->5)guanosine  (cytosol)
   Genes: WP_027449002.1 or WP_027450304.1 or WP_027450645.1

12. 2,4-dihydroxyhept-2-ene-1,7-dioic acid aldolase, EC 4.1.2.52
   2,4-Dihydroxyhept-2-enedioate → Pyruvate + Succinic semialdehyde  (cytosol)

13. Deoxyribokinase, EC 2.7.1.15
   ATP + Deoxyribose → 2-Deoxy-D-ribose 5-phosphate + ADP + H+  (cytosol)
   Genes: WP_027455399.1

14. Deoxyribose-phosphate aldolase, EC 4.1.2.4
   2-Deoxy-D-ribose 5-phosphate → Acetaldehyde + Glyceraldehyde 3-phosphate  (cytosol)
   Genes: WP_044110113.1

15. Tagatose-bisphosphate aldolase, EC 4.1.2.40
   D-Tagatose 1,6-biphosphate ⇌ Dihydroxyacetone phosphate + Glyceraldehyde 3-phosphate  (cytosol)

16. Glycerol-3-phosphate dehydrogenase (NADP), EC 1.1.1.94
   Glycerol 3-phosphate + NADP+ ⇌ Dihydroxyacetone phosphate + H+ + NADPH  (cytosol)
   Genes: WP_027450887.1

17. Rhamnulose-1-phosphate aldolase, EC 4.1.2.19
   L-Rhamnulose 1-phosphate ⇌ Dihydroxyacetone phosphate + L-Lactaldehyde  (cytosol)
   Genes: WP_027454820.1

18. Lactaldehyde dehydrogenase, EC 1.2.1.22
   H2O + L-Lactaldehyde + NAD+ → 2 H+ + L-Lactate + NADH  (cytosol)

19. Lacaldehyde reductase (S-propane-1,2-diol forming), EC 1.1.1.77
   H+ + L-Lactaldehyde + NADH ⇌ (S)-Propane-1,2-diol + NAD+  (cytosol)
   Genes: WP_027455895.1

20. D(-)-tartrate dehydratase, EC 4.2.1.81
   D-tartrate → H2O + Oxaloacetate  (cytosol)
   Genes: WP_027449169.1

21. Beta-fructofuranosidase, EC 3.2.1.26
   H2O + Sucrose 6-phosphate → D-Fructose + D-Glucose 6-phosphate  (cytosol)
   Genes: WP_027455430.1

22. Hexokinase (D-fructose:ATP), EC 2.7.1.4
   ATP + D-Fructose → ADP + D-Fructose 6-phosphate + H+  (cytosol)
   Genes: WP_027454531.1 or WP_027454779.1 or WP_027455399.1

23. Mannose-6-phosphate isomerase, EC 5.3.1.8
   D-Mannose 6-phosphate ⇌ D-Fructose 6-phosphate  (cytosol)
   Genes: WP_027449814.1 or WP_027454414.1 or WP_027454931.1 or WP_027454959.1 or WP_027456086.1

24. Phosphoglucomutase, EC 5.4.2.5
   D-Glucose 1-phosphate ⇌ D-Glucose 6-phosphate  (cytosol)
   Genes: WP_027450694.1 or WP_027455549.1 or WP_027455965.1

25. Glucosamine-6-phosphate deaminase, EC 3.5.99.6
   D-Glucosamine 6-phosphate + H2O → D-Fructose 6-phosphate + Ammonium  (cytosol)
   Genes: WP_027454610.1

26. A-galactosidase (melibiose), EC 3.2.1.22
   H2O + Melibiose → D-Galactose + D-Glucose  (cytosol)
   Genes: WP_027455562.1 or WP_081778268.1

27. Galactokinase, EC 2.7.1.6
   ATP + D-Galactose ⇌ ADP + Alpha-D-Galactose 1-phosphate + H+  (cytosol)
   Genes: WP_027450037.1

28. UDPglucose--hexose-1-phosphate uridylyltransferase, EC 2.7.7.12
   Alpha-D-Galactose 1-phosphate + UDPglucose ⇌ D-Glucose 1-phosphate + UDPgalactose  (cytosol)

29. UDPglucose 4-epimerase, EC 5.1.3.2
   UDPglucose ⇌ UDPgalactose  (cytosol)
   Genes: WP_027454736.1 or WP_027455947.1 or WP_027456174.1

30. Galactitol-1-phosphate dehydrogenase, EC 1.1.1.251, 1.1.1.
   Galactitol 1-phosphate + NAD+ ⇌ H+ + NADH + D-Tagatose 6-phosphate  (cytosol)

31. Phosphofructokinase, EC 2.7.1.56
   ATP + D-Tagatose 6-phosphate → ADP + H+ + D-Tagatose 1,6-biphosphate  (cytosol)
   Genes: WP_027449864.1

32. Glucuronate isomerase (D-glucuronate), EC 5.3.1.12
   D-Glucuronate ⇌ D-Fructuronate  (cytosol)
   Genes: WP_027455550.1

33. Mannonate oxidoreductase, EC 1.1.1.57
   D-Mannonate + NAD+ ⇌ D-Fructuronate + H+ + NADH  (cytosol)

34. Glucuronate isomerase (D-galacturonate), EC 5.3.1.12
   D-Galacturonate ⇌ D-Tagaturonate  (cytosol)
   Genes: WP_027455550.1

35. Tagaturonate reductase, EC 1.1.1.58
   D-Altronate + NAD+ ⇌ H+ + NADH + D-Tagaturonate  (cytosol)
   Genes: WP_027455169.1

36. Hexokinase (D-mannose:ATP), EC 2.7.1.7
   ATP + D-Mannose → ADP + H+ + D-Mannose 6-phosphate  (cytosol)

37. Phosphomannomutase, EC 5.4.2.8
   D-Mannose 1-phosphate ⇌ D-Mannose 6-phosphate  (cytosol)
   Genes: WP_027455204.1 or WP_027455263.1 or WP_027455541.1

38. Hydroxypyruvate reductase (NADH), EC 1.1.1.81
   H+ + Hydroxypyruvate + NADH → (R)-Glycerate + NAD+  (cytosol)
   Genes: WP_027449801.1 or WP_027456115.1

39. Ketoinositol reductase
   Myo-Inositol + NADP+ ⇌ H+ + NADPH + 2-Inosose  (cytosol)
   Genes: WP_027449642.1

40. B-galactosidase, EC 3.2.1.23
   H2O + Lactose → D-Galactose + D-Glucose  (cytosol)
   Genes: WP_027455318.1 or WP_027455596.1 or WP_027455899.1

41. B-galactosidase, EC 3.2.1.23
   H2O + Lactose → D-Galactose + D-Glucose  (periplasm)
   Genes: WP_027455318.1

42. Lyxose isomerase, EC 5.3.1.-
   L-Lyxose → L-Xylulose  (cytosol)
   Genes: WP_027455948.1

43. L-xylulokinase, EC 2.7.1.53
   ATP + L-Xylulose → ADP + H+ + L-Xylulose 5-phosphate  (cytosol)

44. L-xylulose 5-phosphate 3-epimerase, EC 5.1.3.22
   L-Xylulose 5-phosphate → L-Ribulose 5-phosphate  (cytosol)
   Genes: WP_027456145.1

45. D-mannonate hydrolyase, EC 4.2.1.8
   D-Mannonate → 2-Dehydro-3-deoxy-D-gluconate + H2O  (cytosol)
   Genes: WP_027455866.1

46. Maltose trehalose isomerase, EC 5.4.99.16
   Trehalose ⇌ Maltose  (cytosol)
   Genes: WP_027455233.1

47. Amylomaltase (maltotriose), EC 2.4.1.25
   Maltose + Maltotriose → D-Glucose + Maltotetraose  (cytosol)
   Genes: WP_027455236.1

48. Amylomaltase (maltotetraose), EC 2.4.1.25
   Maltose + Maltotetraose → D-Glucose + Maltopentaose  (cytosol)
   Genes: WP_027455236.1

49. Amylomaltase (maltopentaose), EC 2.4.1.25
   Maltose + Maltopentaose → D-Glucose + Maltohexaose  (cytosol)
   Genes: WP_027455236.1

50. Amylomaltase (maltohexaose), EC 2.4.1.25
   Maltose + Maltohexaose → D-Glucose + Maltoheptaose  (cytosol)
   Genes: WP_027455236.1

51. Maltodextrin glucosidase (maltoheptaose), EC 3.2.1.20
   H2O + Maltoheptaose → D-Glucose + Maltohexaose  (cytosol)
   Genes: WP_081778268.1

52. Maltodextrin glucosidase (maltohexaose), EC 3.2.1.20
   H2O + Maltohexaose → D-Glucose + Maltopentaose  (cytosol)
   Genes: WP_081778268.1

53. Maltodextrin glucosidase (maltopentaose), EC 3.2.1.74
   H2O + Maltopentaose → D-Glucose + Maltotetraose  (cytosol)
   Genes: WP_081778268.1

54. Maltodextrin glucosidase (maltotetraose)
   H2O + Maltotetraose → D-Glucose + Maltotriose  (cytosol)
   Genes: WP_081778268.1

55. Maltodextrin glucosidase (maltotriose), EC 3.2.1.20
   H2O + Maltotriose → D-Glucose + Maltose  (cytosol)
   Genes: WP_081778268.1

56. 2-Oxobutanoate formate lyase, EC 2.3.1.54
   2-Oxobutanoate + CoA → Formate + Propanoyl-CoA  (cytosol)
   Genes: WP_027455279.1 and WP_027455280.1

57. Pyruvate synthase
   2-Oxobutanoate + CoA + Ferredoxin (oxidized form 4:2) ⇌ CO2 + H+ + Propanoyl-CoA + Ferredoxin (reduced form 4:2)  (cytosol)
   Genes: WP_027449495.1 and WP_027449497.1 and WP_027454794.1 and WP_081778336.1

58. 4-methyl-2-oxopentaoate dehydrogenase (ferredoxin)
   4-Methyl-2-oxopentanoate + CoA + Ferredoxin (oxidized form 4:2) ⇌ CO2 + H+ + Isovaleryl-CoA + Ferredoxin (reduced form 4:2)  (cytosol)
   Genes: WP_027449495.1 and WP_027449497.1 and WP_027454794.1 and WP_081778336.1

59. 3-methyl-2-oxobutanoate dehydrogenase (ferredoxin)
   3-Methyl-2-oxobutanoate + CoA + Ferredoxin (oxidized form 4:2) ⇌ CO2 + H+ + Isobutyryl-CoA + Ferredoxin (reduced form 4:2)  (cytosol)
   Genes: WP_027449495.1 and WP_027449497.1 and WP_027454794.1 and WP_081778336.1

60. 3-methyl-2-oxopentanoate dehydrogenase (ferredoxin)
   (S)-3-Methyl-2-oxopentanoate + CoA + Ferredoxin (oxidized form 4:2) ⇌ CO2 + H+ + 2-Methylbutanoyl-CoA + Ferredoxin (reduced form 4:2)  (cytosol)
   Genes: WP_027449495.1 and WP_027449497.1 and WP_027454794.1 and WP_081778336.1

61. Propanoyl-CoA: succinate CoA-transferase, EC 2.8.3.1
   Propanoyl-CoA + Succinate → Propionate (n-C3:0) + Succinyl-CoA  (cytosol)
   Genes: WP_027454707.1

62. Propionate kinase, EC 2.7.2.15
   ADP + Propanoyl phosphate ⇌ ATP + Propionate (n-C3:0)  (cytosol)
   Genes: WP_027450633.1

63. Methylmalonyl-CoA mutase
   Succinyl-CoA → (S)-Methylmalonyl-CoA  (cytosol)
   Genes: WP_027456126.1

64. Methylmalonyl-CoA decarboxylase, EC 4.1.1.9
   H+ + (S)-Methylmalonyl-CoA → CO2 + Propanoyl-CoA  (cytosol)

65. Phosphate acetyltransferase, EC 2.3.1.8
   Phosphate + Propanoyl-CoA → CoA + Propanoyl phosphate  (cytosol)
   Genes: WP_027450634.1

66. Methylmalonyl-CoA epimerase, EC 5.1.99.1
   (R)-Methylmalonyl-CoA ⇌ (S)-Methylmalonyl-CoA  (cytosol)
   Genes: WP_027455508.1

67. Methylmalonyl-CoA mutase, EC 5.4.99.2
   Succinyl-CoA → (R)-Methylmalonyl-CoA  (cytosol)
   Genes: WP_027456126.1 or (WP_027456125.1 and WP_027456126.1)

68. Phenylacetate-CoA ligase, EC 6.2.1.30
   ATP + CoA + Phenylacetic acid → AMP + Phenylacetyl-CoA + Diphosphate  (cytosol)
   Genes: WP_027454582.1

69. Phosphoglycolate phosphatase, EC 3.1.3.18
   2-Phosphoglycolate + H2O → Glycolate + Phosphate  (cytosol)
   Genes: WP_044109545.1

70. Ribose 1-phosphokinase
   ATP + Alpha-D-Ribose 1-phosphate → ADP + H+ + D-Ribose 1,5-bisphosphate  (cytosol)

71. Ribose-1,5-bisphosphokinase, EC 2.7.4.23
   ATP + D-Ribose 1,5-bisphosphate → ADP + 5-Phospho-alpha-D-ribose 1-diphosphate  (cytosol)

72. Ribokinase, EC 2.7.1.15
   ATP + D-Ribose → ADP + H+ + Alpha-D-Ribose 5-phosphate  (cytosol)
   Genes: WP_027455399.1

73. L-rhamnose isomerase, EC 5.3.1.14
   L-Rhamnose ⇌ L-Rhamnulose  (cytosol)
   Genes: WP_027455948.1

74. Rhamnulokinase, EC 2.7.1.5
   ATP + L-Rhamnulose → ADP + H+ + L-Rhamnulose 1-phosphate  (cytosol)
   Genes: WP_027455949.1

75. Sucrose hydrolyzing enzyme, EC 3.2.1.48
   H2O + Sucrose → D-Fructose + D-Glucose  (cytosol)
   Genes: WP_027455430.1

76. Xylose isomerase, EC 5.3.1.5
   D-Xylose ⇌ D-Xylulose  (cytosol)

77. Xylulokinase, EC 2.7.1.17
   ATP + D-Xylulose → ADP + H+ + D-Xylulose 5-phosphate  (cytosol)

Genes: WP_027449251.1, WP_027455189.1, WP_027456188.1, WP_027455406.1, WP_027455236.1, WP_027456203.1, WP_044110073.1, WP_027449002.1, WP_027450304.1, WP_027450645.1, WP_027450302.1, WP_027455399.1, WP_044110113.1, WP_027449169.1, WP_027455430.1, WP_027450887.1, WP_027454610.1, WP_027450037.1, WP_027455562.1, WP_081778268.1, WP_027455550.1, WP_027454531.1, WP_027454779.1, WP_027449801.1, WP_027456115.1, WP_027449642.1, WP_027455318.1, WP_027455596.1, WP_027455899.1, WP_027455895.1, WP_027455948.1, WP_027449814.1, WP_027454414.1, WP_027454931.1, WP_027454959.1, WP_027456086.1, WP_027455508.1, WP_027456126.1, WP_027456125.1, WP_027455866.1, WP_027455233.1, WP_027455279.1, WP_027455280.1, WP_027454582.1, WP_027449864.1, WP_044109545.1, WP_027450694.1, WP_027455549.1, WP_027455965.1, WP_027455204.1, WP_027455263.1, WP_027455541.1, WP_027449495.1, WP_027449497.1, WP_027454794.1, WP_081778336.1, WP_027450633.1, WP_027454707.1, WP_027450634.1, WP_044110018.1, WP_027456145.1, WP_027455949.1, WP_027454820.1, WP_027455169.1, WP_027454736.1, WP_027455947.1, WP_027456174.1